One subsystem of AGORA 1.03 Bacteroides eggerthii DSM 20697, a genome-scale metabolic model of Bacteroides eggerthii DSM 20697: 4 reactions and 3 genes.

reaction | equation | compartment | EC | gene rule | PMID
Adenine Phosphoribosyltransferase | Adenine + 5-Phospho-alpha-D-ribose 1-diphosphate -> AMP + Diphosphate | cytosol | 2.4.2.7, 2.4.2.8 | 483216.6.peg.3124 | -
Guanine Phosphoribosyltransferase | Guanine + 5-Phospho-alpha-D-ribose 1-diphosphate -> GMP + Diphosphate | cytosol | 2.4.2.22, 2.4.2.7, 2.4.2.8 | 483216.6.peg.1619 | -
Hypoxanthine Phosphoribosyltransferase (Hypoxanthine) | Hypoxanthine + 5-Phospho-alpha-D-ribose 1-diphosphate -> IMP + Diphosphate | cytosol | 2.4.2.8 | 483216.6.peg.1619 | -
uracil phosphoribosyltransferase | 5-Phospho-alpha-D-ribose 1-diphosphate + uracil -> Diphosphate + UMP | cytosol | 2.4.2.9 | 483216.6.peg.2906 | -

Subsystem: Nucleotide salvage pathway